# Pantothenate and CoA biosynthesis - Lysobacter antibioticus 76
KEGG pathway lab00770
Organism: Lysobacter antibioticus 76 (Prokaryotes > Bacteria > other Gammaproteobacteria > Lysobacter)
Projected from a reference pathway through KEGG orthologs, so not all of it need apply to this organism.
Class: Metabolism > Metabolism of cofactors and vitamins

## Coenzyme A biosynthesis, pantothenate => CoA (module M00120, complete in this genome)
1. Pantothenate => D-4'-Phosphopantothenate. ATP + Pantothenate <=> ADP + D-4'-Phosphopantothenate (R03018, EC 2.7.1.33). Catalysed by type III pantothenate kinase: coaX (LA76x_0993).
2. D-4'-Phosphopantothenate => (R)-4'-Phosphopantothenoyl-L-cysteine. CTP + D-4'-Phosphopantothenate + L-Cysteine <=> CMP + Diphosphate + (R)-4'-Phosphopantothenoyl-L-cysteine (R04231, EC 6.3.2.5). Catalysed by phosphopantothenoylcysteine decarboxylase / phosphopantothenate---cysteine ligase: coaBC (LA76x_4633).
3. (R)-4'-Phosphopantothenoyl-L-cysteine => Pantetheine 4'-phosphate. (R)-4'-Phosphopantothenoyl-L-cysteine <=> Pantetheine 4'-phosphate + CO2 (R03269, EC 4.1.1.36). Catalysed by phosphopantothenoylcysteine decarboxylase / phosphopantothenate---cysteine ligase: coaBC.
4. Pantetheine 4'-phosphate <=> Dephospho-CoA. ATP + Pantetheine 4'-phosphate <=> Diphosphate + Dephospho-CoA (R03035, EC 2.7.7.3). Catalysed by pantetheine-phosphate adenylyltransferase: coaD (LA76x_1785).
5. Dephospho-CoA => CoA. ATP + Dephospho-CoA <=> ADP + CoA (R00130, EC 2.7.1.24). Catalysed by dephospho-CoA kinase: coaE (LA76x_1185).

## Pantothenate biosynthesis, valine/L-aspartate => pantothenate (module M00119, partly present)
1. L-Valine <=> 3-Methyl-2-oxobutanoic acid. L-Valine + 2-Oxoglutarate <=> 3-Methyl-2-oxobutanoic acid + L-Glutamate (R01214, EC 2.6.1.42). Catalysed by branched-chain amino acid aminotransferase: LA76x_0599, ilvE (LA76x_1407), LA76x_4252.
2. 3-Methyl-2-oxobutanoic acid => 2-Dehydropantoate. 5,10-Methylenetetrahydrofolate + 3-Methyl-2-oxobutanoic acid + H2O <=> Tetrahydrofolate + 2-Dehydropantoate (R01226, EC 2.1.2.11). Catalysed by 3-methyl-2-oxobutanoate hydroxymethyltransferase: panB (LA76x_2063).
3. 2-Dehydropantoate <=> (R)-Pantoate. Reaction R02472. No gene is listed for this step.
4. New starting compound: L-Aspartate => beta-Alanine. L-Aspartate <=> beta-Alanine + CO2 (R00489, EC 4.1.1.11). Catalysed by aspartate 1-decarboxylase: panD (LA76x_2065).
5. (R)-Pantoate + beta-Alanine => Pantothenate. ATP + (R)-Pantoate + beta-Alanine <=> AMP + Diphosphate + Pantothenate (R02473, EC 6.3.2.1). Catalysed by pantoate--beta-alanine ligase: panC (LA76x_2064).

## Further reactions
- Pantetheine 4'-phosphate <=> Dephospho-CoA. Dephospho-CoA + H2O <=> Pantetheine 4'-phosphate + AMP (R03036, EC 3.6.1.9). Catalysed by nucleoside triphosphate diphosphatase: mazG (LA76x_4063).
- CoA + Apo-[acyl-carrier protein] => Acyl-carrier protein + Adenosine 3',5'-bisphosphate. CoA + Apo-[acyl-carrier protein] <=> Adenosine 3',5'-bisphosphate + Acyl-carrier protein (R01625, EC 2.7.8.7, 2.7.8.-). Catalysed by enterobactin synthetase component D / holo-[acyl-carrier protein] synthase: LA76x_5122; 4'-phosphopantetheinyl transferase: LA76x_0216.
- Pyruvate => (S)-2-Acetolactate. (S)-2-Acetolactate + CO2 <=> 2 Pyruvate (R00226, EC 2.2.1.6). Catalysed by acetolactate synthase I/II/III large subunit: LA76x_3459, ilvB (LA76x_4250); acetolactate synthase II small subunit: LA76x_4251.
- (S)-2-Acetolactate => (R)-2,3-Dihydroxy-3-methylbutanoate. (R)-2,3-Dihydroxy-3-methylbutanoate + NADP+ <=> (S)-2-Acetolactate + NADPH + H+ (R04439, EC 1.1.1.86). Catalysed by ketol-acid reductoisomerase: ilvC (LA76x_4249).
- (R)-2,3-Dihydroxy-3-methylbutanoate => 3-Methyl-2-oxobutanoic acid. (R)-2,3-Dihydroxy-3-methylbutanoate <=> 3-Methyl-2-oxobutanoic acid + H2O (R04441, EC 4.2.1.9). Catalysed by dihydroxy-acid dehydratase: ilvD (LA76x_4248).
- Pantetheine => Pantetheine 4'-phosphate. ATP + Pantetheine <=> ADP + Pantetheine 4'-phosphate (R02971, EC 2.7.1.33). Catalysed by type III pantothenate kinase: coaX.
- N-((R)-Pantothenoyl)-L-cysteine => (R)-4'-Phosphopantothenoyl-L-cysteine. ATP + N-((R)-Pantothenoyl)-L-cysteine <=> ADP + (R)-4'-Phosphopantothenoyl-L-cysteine (R04391, EC 2.7.1.33). Catalysed by type III pantothenate kinase: coaX.

## Modules complete in this genome
- Valine/isoleucine biosynthesis, pyruvate => valine / 2-oxobutanoate => isoleucine (M00019)
- Coenzyme A biosynthesis, pantothenate => CoA (M00120)
